One subsystem of The Consensus Genome-Scale Metabolic Model of Yeast (hongzhonglu/digital_cell_course), a genome-scale metabolic model of Saccharomyces cerevisiae S288C: 6 reactions and 2 genes.

1. bicarbonate formation
   carbon dioxide + H2O ⇌ bicarbonate + H+  (mitochondrion)

2. bicarbonate formation
   carbon dioxide + H2O ⇌ bicarbonate + H+  (nucleus)

3. bicarbonate formation
   carbon dioxide + H2O ⇌ bicarbonate + H+  (cytoplasm)
   Genes: NCE103

4. bicarbonate formation
   carbon dioxide + H2O ⇌ bicarbonate + H+  (extracellular)

5. nitric oxide, NADH2:oxygen oxidoreductase, EC 1.14.12.17
   NADH + 2 oxygen + 2 nitric oxide → H+ + NAD + 2 nitrate  (cytoplasm)
   Genes: YHB1
   Note: added after new annotation (PR #142) | MetaNetX ID curated (PR #220) | KEGG ID curated (PR #220)

6. nitric oxide, NADPH2:oxygen oxidoreductase, EC 1.14.12.17
   NADPH + 2 oxygen + 2 nitric oxide → H+ + NADP(+) + 2 nitrate  (cytoplasm)
   Genes: YHB1
   Note: added after new annotation (PR #142)

Genes: NCE103, YHB1

Subsystem: Nitrogen metabolism